Porphyrin and chlorophyll metabolism in Mesorhizobium australicum (strain LMG 24608 / HAMBI 3006 / WSM2073)
Subsystem of Path2Models BMID000000142182, a genome-scale metabolic model of Mesorhizobium australicum (strain LMG 24608 / HAMBI 3006 / WSM2073). It holds 51 reactions and 38 genes.
The model assigns no subsystems; reactions are grouped by the KEGG pathway of their KEGG reaction, so a group may be only a fragment of its pathway. Arrows are two-way because the pipeline did not curate directions.

- H(+) + glycine + succinyl-CoA(5-) <=> CoA + CO(2) + 5-aminolevulinate in the intracellular. succinyl-CoA:glycine C-succinyltransferase (decarboxylating) (EC 2.3.1.37), encoded by hemA [Mesau_02488] or hemA [Mesau_05977]. KEGG R00830.
- H(+) + 2 H2O + porphobilinogen(1-) <=> 2 5-aminolevulinate in the intracellular. 5-aminolevulinate hydro-lyase (adding 5-aminolevulinate and cyclizing; porphobilinogen-forming) (EC 4.2.1.24), encoded by hemB [Mesau_04542]. KEGG R00036.
- 5-aminolevulinate <=> (S)-4-amino-5-oxopentanoic acid zwitterion in the intracellular. (S)-4-Amino-5-oxopentanoate 4,5-aminomutase (EC 5.4.3.8), encoded by MESAU_RS01615 [Mesau_00328] or MESAU_RS15005 [Mesau_03079] or MESAU_RS28220 [Mesau_05796]. KEGG R02272.
- 2 CO(2) + 2 5'-deoxyadenosine + protoporphyrinogen(2-) + 2 L-methionine zwitterion <=> 2 S-adenosyl-L-methionine + coproporphyrinogen III(4-) in the intracellular. coproporphyrinogen-III:S-adenosyl-L-methionine oxidoreductase(decarboxylating) (EC 1.3.99.22), encoded by hemW [Mesau_00841] or hemN [Mesau_02508] or hemN [Mesau_05560] or hemN [Mesau_05693] or hemF [Mesau_02174]. KEGG R06895.
- H(+) + 2 S-adenosyl-L-homocysteine + dihydrosirohydrochlorin <=> 2 S-adenosyl-L-methionine + uroporphyrinogen III(8-) in the intracellular. S-adenosyl-L-methionine:uroporphyrin-III C-methyltransferase (EC 2.1.1.107), encoded by cysG [Mesau_01784]. KEGG R03194.
- H(+) + S-adenosyl-L-homocysteine + cobalt-factor III <=> S-adenosyl-L-methionine + cobalt-sirohydrochlorin in the intracellular. S-adenosyl-L-methionine:cobalt-factor-II C20-methyltransferase (EC 2.1.1.151), encoded by MESAU_RS17280 [Mesau_03548]. KEGG R05808.
- S-adenosyl-L-homocysteine + cobalt-precorrin 4 <=> S-adenosyl-L-methionine + cobalt-precorrin 3 in the intracellular. R05809 (EC 2.1.1.131), encoded by MESAU_RS17275 [Mesau_03547]. KEGG R05809.
- H(+) + S-adenosyl-L-homocysteine + cobalt-precorrin 5 <=> S-adenosyl-L-methionine + cobalt-precorrin 4 in the intracellular. cobalt-precorrin-4 methyltransferase (EC 2.1.1.133), encoded by cobM [Mesau_03543]. KEGG R05810.
- H(+) + precorrin-3A(7-) + S-adenosyl-L-homocysteine <=> S-adenosyl-L-methionine + dihydrosirohydrochlorin in the intracellular. S-adenosyl-L-methionine:precorrin-4 C20-methyltransferase (EC 2.1.1.130), encoded by MESAU_RS17280 [Mesau_03548]. KEGG R03948.
- 2 H(+) + precorrin-4(8-) + S-adenosyl-L-homocysteine <=> precorrin-3B(7-) + S-adenosyl-L-methionine in the intracellular. S-adenosyl-L-methionine:precorrin-3B C17-methyltransferase (EC 2.1.1.131), encoded by MESAU_RS17275 [Mesau_03547]. KEGG R05180.
- H(+) + precorrin-5(8-) + S-adenosyl-L-homocysteine <=> precorrin-4(8-) + S-adenosyl-L-methionine in the intracellular. S-adenosyl-L-methionine:precorrin-4 C11 methyltransferase (EC 2.1.1.133), encoded by cobM [Mesau_03543]. KEGG R05181.
- 2 H(+) + precorrin-6A + S-adenosyl-L-homocysteine + acetate <=> precorrin-5(8-) + S-adenosyl-L-methionine + H2O in the intracellular. R05219 (EC 2.1.1.152), encoded by cobF [Mesau_03486]. KEGG R05219.
- 2 H(+) + CO(2) + precorrin-8X(7-) + 2 S-adenosyl-L-homocysteine <=> 2 S-adenosyl-L-methionine + precorrin-6B in the intracellular. S-Adenosyl-L-methionine:1-precorrin-6Y C5,15-methyltransferase (C-12-decarboxylating) (EC 2.1.1.132), encoded by MESAU_RS17265 [Mesau_03545]. KEGG R05149.
- H(+) + H(+) + precorrin-6A + NADPH <=> NADP(+) + precorrin-6B in the intracellular. precorrin-6Y:NADP+ oxidoreductase (EC 1.3.1.54), encoded by MESAU_RS17270 [Mesau_03546]. KEGG R05150.
- H(+) + cobalt-precorrin-6A + NADPH <=> NADP(+) + cobalt-dihydro-precorrin 6 in the intracellular. R05812 (EC 1.3.1.54), encoded by MESAU_RS17270 [Mesau_03546]. KEGG R05812.
- H2O + NADP(+) + 131-hydroxy-magnesium-protoporphyrin IX 13-monomethyl ester <=> H(+) + dioxygen + NADPH + magnesium-protoporphyrin IX 13-monomethyl ester in the intracellular. magnesium-protoporphyrin-IX 13-monomethyl ester,NADPH:oxygen oxidoreductase (hydroxylating) (EC 1.14.13.81), encoded by bchE [Mesau_00445]. KEGG R06265.
- H2O + an oxidized electron acceptor + magnesium-protoporphyrin IX 13-monomethyl ester <=> AH2 + 131-hydroxy-magnesium-protoporphyrin IX 13-monomethyl ester in the intracellular. R06268, encoded by bchE [Mesau_00445]. KEGG R06268.
- AH2 + divinyl protochlorophyllide a <=> an oxidized electron acceptor + 131-oxo-magnesium-protoporphyrin IX 13-monomethyl ester in the intracellular. R06270, encoded by bchE [Mesau_00445]. KEGG R06270.
- AH2 + 131-oxo-magnesium-protoporphyrin IX 13-monomethyl ester <=> an oxidized electron acceptor + 131-hydroxy-magnesium-protoporphyrin IX 13-monomethyl ester in the intracellular. R06269, encoded by bchE [Mesau_00445]. KEGG R06269.
- 2 H2O + NADP(+) + 131-oxo-magnesium-protoporphyrin IX 13-monomethyl ester <=> H(+) + dioxygen + NADPH + 131-hydroxy-magnesium-protoporphyrin IX 13-monomethyl ester in the intracellular. magnesium-protoporphyrin-IX 13-monomethyl ester,NADPH:oxygen oxidoreductase (hydroxylating) (EC 1.14.13.81), encoded by bchE [Mesau_00445]. KEGG R06266.
- 2 H(+) + dioxygen + coproporphyrinogen III(4-) <=> 2 CO(2) + 2 H2O + protoporphyrinogen(2-) in the intracellular. Coproporphyrinogen:oxygen oxidoreductase(decarboxylating) (EC 1.3.3.3), encoded by hemF [Mesau_02174] or hemW [Mesau_00841] or hemN [Mesau_02508] or hemN [Mesau_05560] or hemN [Mesau_05693]. KEGG R03220.
- 4 H(+) + uroporphyrinogen III(8-) <=> 4 CO(2) + coproporphyrinogen III(4-) in the intracellular. Uroporphyrinogen-III carboxy-lyase (EC 4.1.1.37), encoded by hemE [Mesau_00852]. KEGG R03197.
- 4 H(+) + uroporphyrinogen I <=> 4 CO(2) + coproporphyrinogen I in the intracellular. Uroporphyrinogen I carboxy-lyase (EC 4.1.1.37), encoded by hemE [Mesau_00852]. KEGG R04972.
- H(+) + NADH(2-) + precorrin-3A(7-) + dioxygen <=> precorrin-3B(7-) + H2O + NAD(+) in the intracellular. precorrin-3A,NADH:oxygen oxidoreductase (20-hydroxylating) (EC 1.14.13.83), encoded by cobG [Mesau_03550]. KEGG R05217.
- H(+) + NADH(2-) + sirohydrochlorin <=> NAD(+) + dihydrosirohydrochlorin in the intracellular. S-Adenosyl-L-methionine:uroporphyrin-III C-methyltransferase (EC 1.3.1.76, 2.1.1.107), encoded by cysG [Mesau_01784]. KEGG R03947.
- 2 H2O + NADP(+) + divinyl protochlorophyllide a <=> H(+) + dioxygen + NADPH + 131-oxo-magnesium-protoporphyrin IX 13-monomethyl ester in the intracellular. magnesium-protoporphyrin-IX 13-monomethyl ester,NADPH:oxygen oxidoreductase (hydroxylating) (EC 1.14.13.81), encoded by bchE [Mesau_00445]. KEGG R06267.
- H2O + uroporphyrinogen III(8-) <=> preuroporphyrinogen(8-) in the intracellular. Hydroxymethylbilane hydro-lyase(cyclizing) (EC 4.2.1.75), encoded by MESAU_RS05500 [Mesau_01118]. KEGG R03165.
- H2O + 4 porphobilinogen(1-) <=> 4 NH4(+) + preuroporphyrinogen(8-) in the intracellular. porphobilinogen:(4-[2-carboxyethyl]-3-[carboxymethyl]pyrrol-2-yl)methyltransferase (hydrolysing) (EC 2.5.1.61, 4.2.1.24, 4.3.1.8), encoded by hemC [Mesau_01117]. KEGG R00084.
- H2O + heme b + Farnesyl diphosphate <=> diphosphate(3-) + ferroheme o in the intracellular. protoheme IX farnesyltransferase (EC 2.5.1.-), encoded by MESAU_RS24925 [Mesau_05111]. KEGG R07411.
- ferroheme o <=> heme a in the intracellular. R07412, encoded by MESAU_RS21940 [Mesau_04497]. KEGG R07412.
- ATP + L-glutamate + tRNA(Glu) <=> diphosphate(3-) + AMP + L-glutamyl-tRNA(Glu) in the intracellular. L-glutamate:tRNA(Glu) ligase (AMP-forming) (EC 6.1.1.17, 6.1.1.24), encoded by MESAU_RS18965 [Mesau_03892] or gltX [Mesau_04034]. KEGG R05578.
- H(+) + GTP + adenosylcobinamide phosphate(1-) <=> diphosphate(3-) + adenosylcobinamide-GDP in the intracellular. R05222 (EC 2.7.7.62), encoded by cobU [Mesau_03595]. KEGG R05222.
- H(+) + GMP(3-) + adenosylcobalamin <=> adenosylcobinamide-GDP + alpha-ribazole in the intracellular. R05223 (EC 2.7.8.26), encoded by cobS [Mesau_03540]. KEGG R05223.
- 2 H(+) + heme b <=> Fe(2+) + Protoporphyrin in the intracellular. protoheme ferro-lyase (protoporphyrin-forming) (EC 4.99.1.1), encoded by hemH [Mesau_01946]. KEGG R00310.
- H(+) + 2 H(+) + siroheme <=> Fe(2+) + sirohydrochlorin in the intracellular. S-Adenosyl-L-methionine:uroporphyrin-III C-methyltransferase (EC 4.99.1.4), encoded by cysG [Mesau_01784]. KEGG R02864.
- H(+) + precorrin-8X(7-) <=> hydrogenobyrinate in the intracellular. Precorrin 8X 11,12-methylmutase (EC 5.4.1.2), encoded by MESAU_RS17285 [Mesau_03549]. KEGG R05177.
- 2 H2O + 2 ATP + 2 L-glutamine zwitterion + hydrogenobyrinate <=> 2 H(+) + 2 ADP + 2 L-glutamate + 2 phosphate + hydrogenobyrinate a,c-diamide in the intracellular. R05224 (EC 6.3.5.9), encoded by MESAU_RS17245 [Mesau_03541]. KEGG R05224.
- 2 H(+) + 2 ADP + 2 L-glutamate + 2 phosphate + cob(II)yrinic acid a,c diamide(4-) <=> cob(II)yrinate(6-) + 2 H2O + 2 ATP + 2 L-glutamine zwitterion in the intracellular. cobyrinate:L-glutamine amido-ligase (ADP-forming) (EC 6.3.5.11), encoded by MESAU_RS17245 [Mesau_03541]. KEGG R05815.
- cob(II)yrinate(6-) <=> cobalt-precorrin-8X in the intracellular. R05814 (EC 5.4.1.2), encoded by MESAU_RS17285 [Mesau_03549]. KEGG R05814.
- 4 H(+) + 4 ADP + adenosylcobyrate + 4 L-glutamate + 4 phosphate <=> adenosylcob(III)yrinate a,c-diamide + 4 H2O + 4 ATP + 4 L-glutamine zwitterion in the intracellular. R05225 (EC 6.3.5.10), encoded by MESAU_RS17910 [Mesau_03676]. KEGG R05225.
- H(+) + ATP + Cob(I)yrinate a,c diamide <=> adenosylcob(III)yrinate a,c-diamide + triphosphate(4-) in the intracellular. ATP:cob(I)yrinic acid-a,c-diamide Cobeta-adenosyltransferase (EC 2.5.1.17), encoded by cobO [Mesau_03596]. KEGG R05220.
- H(+) + cob(I)inamide + ATP <=> triphosphate(4-) + adenosylcobinamide in the intracellular. ATP:cobinamide Cobeta-adenosyltransferase (EC 2.5.1.17), encoded by cobO [Mesau_03596]. KEGG R07268.
- H(+) + ADP + adenosylcobinamide phosphate(1-) <=> ATP + adenosylcobinamide in the intracellular. R05221 (EC 2.7.1.156), encoded by cobU [Mesau_03595]. KEGG R05221.
- H(+) + GTP + adenosylcobinamide <=> H(+) + GDP(2-) + adenosylcobinamide phosphate(1-) in the intracellular. R06558 (EC 2.7.1.156), encoded by cobU [Mesau_03595]. KEGG R06558.
- H(+) + ADP + adenosylcobinamide phosphate(1-) + phosphate <=> (R)-1-ammoniopropan-2-yl phosphate(1-) + ATP + adenosylcobyrate in the intracellular. adenosylcobyric acid:(R)-1-aminopropan-2-yl phosphate ligase (EC 6.3.1.10), encoded by cbiB [Mesau_03597] or cobD [Mesau_03598]. KEGG R06529.
- H(+) + adenosylcobinamide + ADP + phosphate <=> (2R)-2-hydroxypropylammonium + ATP + adenosylcobyrate in the intracellular. adenosylcobyric acid:(R)-1-aminopropan-2-ol ligase (ADP-forming) (EC 6.3.1.10), encoded by cbiB [Mesau_03597] or cobD [Mesau_03598]. KEGG R07302.
- H2O + adenosylcobinamide <=> (2R)-2-hydroxypropylammonium + adenosylcobyrate in the intracellular. adenosylcobinamide amidohydrolase (EC 3.5.1.90), encoded by cbiB [Mesau_03597] or cobD [Mesau_03598]. KEGG R05226.
- H2O + ATP + Co(2+) + hydrogenobyrinate a,c-diamide <=> 3 H(+) + ADP + phosphate + cob(II)yrinic acid a,c diamide(4-) in the intracellular. hydrogenobyrinic-acid-a,c-diamide:cobalt cobalt-ligase (ADP-forming) (EC 6.6.1.2), encoded by cobS [Mesau_01577] or cobT [Mesau_01578] or cobN [Mesau_03551]. KEGG R05227.
- 2 H(+) + flavin mononucleotide + 2 Cob(I)yrinate a,c diamide <=> FMNH2 + 2 cob(II)yrinic acid a,c diamide(4-) in the intracellular. cob(II)yrinic acid-a,c-diamide:FMN oxidoreductase (EC 1.16.8.1), encoded by MESAU_RS21455 [Mesau_04399]. KEGG R05218.
- H(+) + alpha-ribazole 5'-phosphate(2-) + nicotinate <=> 5,6-dimethylbenzimidazole + nicotinate beta-D-ribonucleotide in the intracellular. Nicotinate-nucleotide:dimethylbenzimidazole phospho-D-ribosyltransferase (EC 2.4.2.21), encoded by cobT [Mesau_03539] or MESAU_RS19915 [Mesau_04085]. KEGG R04148.
- H(+) + acetaldehyde + Cobalt-precorrin 5B <=> 2 H(+) + H2O + cobalt-precorrin 5 in the intracellular. cobalt-precorrin 5A acylhydrolase (EC 3.7.1.12), encoded by MESAU_RS17260 [Mesau_03544]. KEGG R07772.

Genes: hemA, hemW, hemN, hemF, bchE, MESAU_RS24925, hemH, hemE, MESAU_RS05500, cysG, hemC, hemB, MESAU_RS01615, MESAU_RS15005, MESAU_RS28220, MESAU_RS18965, gltX, MESAU_RS17280, MESAU_RS17275, cobM, MESAU_RS17270, cobG, cobF, MESAU_RS17285, MESAU_RS17245, cobS, cobT, cobN, MESAU_RS21455, cobO, MESAU_RS17910, cobU, MESAU_RS19915, MESAU_RS21940, cbiB, cobD, MESAU_RS17265, MESAU_RS17260